Pathway: Vitamin B6 metabolism - Microbacterium sp. CGR1
KEGG pathway mim00750
Organism: Microbacterium sp. CGR1 (Prokaryotes > Bacteria > Actinomycetota > Microbacterium)
Derived from the reference map by orthology, which does not show that the pathway is active here.
Class: Metabolism > Metabolism of cofactors and vitamins

Reactions:
- 2-Oxo-3-hydroxy-4-phosphobutanoate <=> O-Phospho-4-hydroxy-L-threonine. O-Phospho-4-hydroxy-L-threonine + 2-Oxoglutarate <=> 2-Oxo-3-hydroxy-4-phosphobutanoate + L-Glutamate (R05085, EC 2.6.1.52). Catalysed by phosphoserine aminotransferase: AKG07_07650.
- Pyridoxine phosphate => Pyridoxal phosphate. Pyridoxine phosphate + Oxygen <=> Hydrogen peroxide + Pyridoxal phosphate (R00278, EC 1.4.3.5). Catalysed by pyridoxamine 5'-phosphate oxidase: AKG07_05175.
- D-Ribose 5-phosphate + D-Glyceraldehyde 3-phosphate + L-Glutamine => Pyridoxal phosphate. D-Ribose 5-phosphate + D-Glyceraldehyde 3-phosphate + L-Glutamine <=> Pyridoxal phosphate + L-Glutamate + 3 H2O + Orthophosphate (R10089, EC 4.3.3.6). Catalysed by pyridoxal 5'-phosphate synthase pdxS subunit: AKG07_04225; pyridoxal 5'-phosphate synthase pdxT subunit: AKG07_04220.
- O-Phospho-4-hydroxy-L-threonine => 4-Hydroxy-L-threonine. O-Phospho-4-hydroxy-L-threonine + H2O <=> 4-Hydroxy-L-threonine + Orthophosphate (R05086, EC 4.2.3.1). Catalysed by threonine synthase: AKG07_16210.
- Pyridoxine <=> Pyridoxal. Pyridoxine + NADP+ <=> Pyridoxal + NADPH + H+ (R01708, EC 1.1.1.65). Catalysed by pyridoxine 4-dehydrogenase: AKG07_09790.
- Pyridoxal => Pyridoxal phosphate. ATP + Pyridoxal <=> ADP + Pyridoxal phosphate (R00174, EC 2.7.1.35). Catalysed by pyridoxine kinase: AKG07_04235.
- Pyridoxine <=> Pyridoxal. Pyridoxine + Oxygen <=> Pyridoxal + Hydrogen peroxide (R01711, EC 1.4.3.5). Catalysed by pyridoxamine 5'-phosphate oxidase: AKG07_05175.
- Pyridoxine => Pyridoxine phosphate. ATP + Pyridoxine <=> ADP + Pyridoxine phosphate (R01909, EC 2.7.1.35). Catalysed by pyridoxine kinase: AKG07_04235.
- Pyridoxamine phosphate => Pyridoxal phosphate. Pyridoxamine phosphate + H2O + Oxygen <=> Pyridoxal phosphate + Ammonia + Hydrogen peroxide (R00277, EC 1.4.3.5). Catalysed by pyridoxamine 5'-phosphate oxidase: AKG07_05175.
- Pyridoxamine <=> Pyridoxal. Pyridoxamine + H2O + Oxygen <=> Pyridoxal + Ammonia + Hydrogen peroxide (R01710, EC 1.4.3.5). Catalysed by pyridoxamine 5'-phosphate oxidase: AKG07_05175.
- Pyridoxamine => Pyridoxamine phosphate. ATP + Pyridoxamine <=> ADP + Pyridoxamine phosphate (R02493, EC 2.7.1.35). Catalysed by pyridoxine kinase: AKG07_04235.

Modules complete in this genome:
- Pyridoxal phosphate biosynthesis, R5P + glyceraldehyde-3P + glutamine => pyridoxal-P (M00916)
